One subsystem of The Consensus Genome-Scale Metabolic Model of Yeast (ankueken/concordant_complexes), a genome-scale metabolic model of Saccharomyces cerevisiae S288C: 331 reactions and 29 genes (part 2 of 3).

102. PE (1-18:0, 2-16:1) diacylglycerol (1-16:1, 2-18:1) acyltransferase, ER membrane
   diglyceride (1-16:1, 2-18:1) + phosphatidylethanolamine (1-18:0, 2-16:1) ⇌ triglyceride (1-16:1, 2-18:1, 3-16:1) + 1-acylglycerophosphoethanolamine (18:0)  (endoplasmic reticulum membrane)
   Genes: LRO1

103. PE (1-18:1, 2-16:1) diacylglycerol (1-16:1, 2-18:1) acyltransferase, ER membrane
   diglyceride (1-16:1, 2-18:1) + phosphatidylethanolamine (1-18:1, 2-16:1) ⇌ triglyceride (1-16:1, 2-18:1, 3-16:1) + 1-acylglycerophosphoethanolamine (18:1)  (endoplasmic reticulum membrane)
   Genes: LRO1

104. PC (1-16:0, 2-16:1) diacylglycerol (1-16:1, 2-18:1) acyltransferase, ER membrane
   diglyceride (1-16:1, 2-18:1) + phosphatidylcholine (1-16:0, 2-16:1) ⇌ triglyceride (1-16:1, 2-18:1, 3-16:1) + 1-acylglycerophosphocholine (16:0)  (endoplasmic reticulum membrane)
   Genes: LRO1

105. PC (1-16:1, 2-16:1) diacylglycerol (1-16:1, 2-18:1) acyltransferase, ER membrane
   diglyceride (1-16:1, 2-18:1) + phosphatidylcholine (1-16:1, 2-16:1) ⇌ triglyceride (1-16:1, 2-18:1, 3-16:1) + 1-acylglycerophosphocholine (16:1)  (endoplasmic reticulum membrane)
   Genes: LRO1

106. PC (1-18:1, 2-16:1) diacylglycerol (1-16:1, 2-18:1) acyltransferase, ER membrane
   diglyceride (1-16:1, 2-18:1) + phosphatidylcholine (1-18:1, 2-16:1) ⇌ triglyceride (1-16:1, 2-18:1, 3-16:1) + 1-acylglycerophosphocholine (18:1)  (endoplasmic reticulum membrane)
   Genes: LRO1

107. PC (1-18:1, 2-18:1) diacylglycerol (1-16:1, 2-18:1) acyltransferase, ER membrane
   diglyceride (1-16:1, 2-18:1) + phosphatidylcholine (1-18:1, 2-18:1) ⇌ triglyceride (1-16:1, 2-18:1, 3-18:1) + 1-acylglycerophosphocholine (18:1)  (endoplasmic reticulum membrane)
   Genes: LRO1

108. PE (1-16:0, 2-18:1) diacylglycerol (1-16:1, 2-18:1) acyltransferase, ER membrane
   diglyceride (1-16:1, 2-18:1) + phosphatidylethanolamine (1-16:0, 2-18:1) ⇌ triglyceride (1-16:1, 2-18:1, 3-18:1) + 1-acylglycerophosphoethanolamine (16:0)  (endoplasmic reticulum membrane)
   Genes: LRO1

109. PE (1-16:1, 2-18:1) diacylglycerol (1-16:1, 2-18:1) acyltransferase, ER membrane
   diglyceride (1-16:1, 2-18:1) + phosphatidylethanolamine (1-16:1, 2-18:1) ⇌ triglyceride (1-16:1, 2-18:1, 3-18:1) + 1-acylglycerophosphoethanolamine (16:1)  (endoplasmic reticulum membrane)
   Genes: LRO1

110. PE (1-18:0, 2-18:1) diacylglycerol (1-16:1, 2-18:1) acyltransferase, ER membrane
   diglyceride (1-16:1, 2-18:1) + phosphatidylethanolamine (1-18:0, 2-18:1) ⇌ triglyceride (1-16:1, 2-18:1, 3-18:1) + 1-acylglycerophosphoethanolamine (18:0)  (endoplasmic reticulum membrane)
   Genes: LRO1

111. PE (1-18:1, 2-18:1) diacylglycerol (1-16:1, 2-18:1) acyltransferase, ER membrane
   diglyceride (1-16:1, 2-18:1) + phosphatidylethanolamine (1-18:1, 2-18:1) ⇌ triglyceride (1-16:1, 2-18:1, 3-18:1) + 1-acylglycerophosphoethanolamine (18:1)  (endoplasmic reticulum membrane)
   Genes: LRO1

112. PC (1-16:0, 2-18:1) diacylglycerol (1-16:1, 2-18:1) acyltransferase, ER membrane
   diglyceride (1-16:1, 2-18:1) + phosphatidylcholine (1-16:0, 2-18:1) ⇌ triglyceride (1-16:1, 2-18:1, 3-18:1) + 1-acylglycerophosphocholine (16:0)  (endoplasmic reticulum membrane)
   Genes: LRO1

113. PC (1-16:1, 2-18:1) diacylglycerol (1-16:1, 2-18:1) acyltransferase, ER membrane
   diglyceride (1-16:1, 2-18:1) + phosphatidylcholine (1-16:1, 2-18:1) ⇌ triglyceride (1-16:1, 2-18:1, 3-18:1) + 1-acylglycerophosphocholine (16:1)  (endoplasmic reticulum membrane)
   Genes: LRO1

114. PC (1-18:0, 2-18:1) diacylglycerol (1-16:1, 2-18:1) acyltransferase, ER membrane
   diglyceride (1-16:1, 2-18:1) + phosphatidylcholine (1-18:0, 2-18:1) ⇌ triglyceride (1-16:1, 2-18:1, 3-18:1) + 1-acylglycerophosphocholine (18:0)  (endoplasmic reticulum membrane)
   Genes: LRO1

115. PC (1-18:0, 2-16:1) diacylglycerol (1-18:0, 2-18:1) acyltransferase, ER membrane
   diglyceride (1-18:0, 2-18:1) + phosphatidylcholine (1-18:0, 2-16:1) ⇌ triglyceride (1-18:0, 2-18:1, 3-16:1) + 1-acylglycerophosphocholine (18:0)  (endoplasmic reticulum membrane)
   Genes: LRO1

116. PE (1-16:0, 2-16:1) diacylglycerol (1-18:0, 2-18:1) acyltransferase, ER membrane
   diglyceride (1-18:0, 2-18:1) + phosphatidylethanolamine (1-16:0, 2-16:1) ⇌ triglyceride (1-18:0, 2-18:1, 3-16:1) + 1-acylglycerophosphoethanolamine (16:0)  (endoplasmic reticulum membrane)
   Genes: LRO1

117. PE (1-16:1, 2-16:1) diacylglycerol (1-18:0, 2-18:1) acyltransferase, ER membrane
   diglyceride (1-18:0, 2-18:1) + phosphatidylethanolamine (1-16:1, 2-16:1) ⇌ triglyceride (1-18:0, 2-18:1, 3-16:1) + 1-acylglycerophosphoethanolamine (16:1)  (endoplasmic reticulum membrane)
   Genes: LRO1

118. PE (1-18:0, 2-16:1) diacylglycerol (1-18:0, 2-18:1) acyltransferase, ER membrane
   diglyceride (1-18:0, 2-18:1) + phosphatidylethanolamine (1-18:0, 2-16:1) ⇌ triglyceride (1-18:0, 2-18:1, 3-16:1) + 1-acylglycerophosphoethanolamine (18:0)  (endoplasmic reticulum membrane)
   Genes: LRO1

119. PE (1-18:1, 2-16:1) diacylglycerol (1-18:0, 2-18:1) acyltransferase, ER membrane
   diglyceride (1-18:0, 2-18:1) + phosphatidylethanolamine (1-18:1, 2-16:1) ⇌ triglyceride (1-18:0, 2-18:1, 3-16:1) + 1-acylglycerophosphoethanolamine (18:1)  (endoplasmic reticulum membrane)
   Genes: LRO1

120. PC (1-16:0, 2-16:1) diacylglycerol (1-18:0, 2-18:1) acyltransferase, ER membrane
   diglyceride (1-18:0, 2-18:1) + phosphatidylcholine (1-16:0, 2-16:1) ⇌ triglyceride (1-18:0, 2-18:1, 3-16:1) + 1-acylglycerophosphocholine (16:0)  (endoplasmic reticulum membrane)
   Genes: LRO1

121. PC (1-16:1, 2-16:1) diacylglycerol (1-18:0, 2-18:1) acyltransferase, ER membrane
   diglyceride (1-18:0, 2-18:1) + phosphatidylcholine (1-16:1, 2-16:1) ⇌ triglyceride (1-18:0, 2-18:1, 3-16:1) + 1-acylglycerophosphocholine (16:1)  (endoplasmic reticulum membrane)
   Genes: LRO1

122. PC (1-18:1, 2-16:1) diacylglycerol (1-18:0, 2-18:1) acyltransferase, ER membrane
   diglyceride (1-18:0, 2-18:1) + phosphatidylcholine (1-18:1, 2-16:1) ⇌ triglyceride (1-18:0, 2-18:1, 3-16:1) + 1-acylglycerophosphocholine (18:1)  (endoplasmic reticulum membrane)
   Genes: LRO1

123. PC (1-18:1, 2-18:1) diacylglycerol (1-18:0, 2-18:1) acyltransferase, ER membrane
   diglyceride (1-18:0, 2-18:1) + phosphatidylcholine (1-18:1, 2-18:1) ⇌ triglyceride (1-18:0, 2-18:1, 3-18:1) + 1-acylglycerophosphocholine (18:1)  (endoplasmic reticulum membrane)
   Genes: LRO1

124. PE (1-16:0, 2-18:1) diacylglycerol (1-18:0, 2-18:1) acyltransferase, ER membrane
   diglyceride (1-18:0, 2-18:1) + phosphatidylethanolamine (1-16:0, 2-18:1) ⇌ triglyceride (1-18:0, 2-18:1, 3-18:1) + 1-acylglycerophosphoethanolamine (16:0)  (endoplasmic reticulum membrane)
   Genes: LRO1

125. PE (1-16:1, 2-18:1) diacylglycerol (1-18:0, 2-18:1) acyltransferase, ER membrane
   diglyceride (1-18:0, 2-18:1) + phosphatidylethanolamine (1-16:1, 2-18:1) ⇌ triglyceride (1-18:0, 2-18:1, 3-18:1) + 1-acylglycerophosphoethanolamine (16:1)  (endoplasmic reticulum membrane)
   Genes: LRO1

126. PE (1-18:0, 2-18:1) diacylglycerol (1-18:0, 2-18:1) acyltransferase, ER membrane
   diglyceride (1-18:0, 2-18:1) + phosphatidylethanolamine (1-18:0, 2-18:1) ⇌ triglyceride (1-18:0, 2-18:1, 3-18:1) + 1-acylglycerophosphoethanolamine (18:0)  (endoplasmic reticulum membrane)
   Genes: LRO1

127. PE (1-18:1, 2-18:1) diacylglycerol (1-18:0, 2-18:1) acyltransferase, ER membrane
   diglyceride (1-18:0, 2-18:1) + phosphatidylethanolamine (1-18:1, 2-18:1) ⇌ triglyceride (1-18:0, 2-18:1, 3-18:1) + 1-acylglycerophosphoethanolamine (18:1)  (endoplasmic reticulum membrane)
   Genes: LRO1

128. PC (1-16:0, 2-18:1) diacylglycerol (1-18:0, 2-18:1) acyltransferase, ER membrane
   diglyceride (1-18:0, 2-18:1) + phosphatidylcholine (1-16:0, 2-18:1) ⇌ triglyceride (1-18:0, 2-18:1, 3-18:1) + 1-acylglycerophosphocholine (16:0)  (endoplasmic reticulum membrane)
   Genes: LRO1

129. PC (1-16:1, 2-18:1) diacylglycerol (1-18:0, 2-18:1) acyltransferase, ER membrane
   diglyceride (1-18:0, 2-18:1) + phosphatidylcholine (1-16:1, 2-18:1) ⇌ triglyceride (1-18:0, 2-18:1, 3-18:1) + 1-acylglycerophosphocholine (16:1)  (endoplasmic reticulum membrane)
   Genes: LRO1

130. PC (1-18:0, 2-18:1) diacylglycerol (1-18:0, 2-18:1) acyltransferase, ER membrane
   diglyceride (1-18:0, 2-18:1) + phosphatidylcholine (1-18:0, 2-18:1) ⇌ triglyceride (1-18:0, 2-18:1, 3-18:1) + 1-acylglycerophosphocholine (18:0)  (endoplasmic reticulum membrane)
   Genes: LRO1

131. PC (1-18:0, 2-16:1) diacylglycerol (1-18:1, 2-18:1) acyltransferase, ER membrane
   diglyceride (1-18:1, 2-18:1) + phosphatidylcholine (1-18:0, 2-16:1) ⇌ triglyceride (1-18:1, 2-18:1, 3-16:1) + 1-acylglycerophosphocholine (18:0)  (endoplasmic reticulum membrane)
   Genes: LRO1

132. PE (1-16:0, 2-16:1) diacylglycerol (1-18:1, 2-18:1) acyltransferase, ER membrane
   diglyceride (1-18:1, 2-18:1) + phosphatidylethanolamine (1-16:0, 2-16:1) ⇌ triglyceride (1-18:1, 2-18:1, 3-16:1) + 1-acylglycerophosphoethanolamine (16:0)  (endoplasmic reticulum membrane)
   Genes: LRO1

133. PE (1-16:1, 2-16:1) diacylglycerol (1-18:1, 2-18:1) acyltransferase, ER membrane
   diglyceride (1-18:1, 2-18:1) + phosphatidylethanolamine (1-16:1, 2-16:1) ⇌ triglyceride (1-18:1, 2-18:1, 3-16:1) + 1-acylglycerophosphoethanolamine (16:1)  (endoplasmic reticulum membrane)
   Genes: LRO1

134. PE (1-18:0, 2-16:1) diacylglycerol (1-18:1, 2-18:1) acyltransferase, ER membrane
   diglyceride (1-18:1, 2-18:1) + phosphatidylethanolamine (1-18:0, 2-16:1) ⇌ triglyceride (1-18:1, 2-18:1, 3-16:1) + 1-acylglycerophosphoethanolamine (18:0)  (endoplasmic reticulum membrane)
   Genes: LRO1

135. PE (1-18:1, 2-16:1) diacylglycerol (1-18:1, 2-18:1) acyltransferase, ER membrane
   diglyceride (1-18:1, 2-18:1) + phosphatidylethanolamine (1-18:1, 2-16:1) ⇌ triglyceride (1-18:1, 2-18:1, 3-16:1) + 1-acylglycerophosphoethanolamine (18:1)  (endoplasmic reticulum membrane)
   Genes: LRO1

136. PC (1-16:0, 2-16:1) diacylglycerol (1-18:1, 2-18:1) acyltransferase, ER membrane
   diglyceride (1-18:1, 2-18:1) + phosphatidylcholine (1-16:0, 2-16:1) ⇌ triglyceride (1-18:1, 2-18:1, 3-16:1) + 1-acylglycerophosphocholine (16:0)  (endoplasmic reticulum membrane)
   Genes: LRO1

137. PC (1-16:1, 2-16:1) diacylglycerol (1-18:1, 2-18:1) acyltransferase, ER membrane
   diglyceride (1-18:1, 2-18:1) + phosphatidylcholine (1-16:1, 2-16:1) ⇌ triglyceride (1-18:1, 2-18:1, 3-16:1) + 1-acylglycerophosphocholine (16:1)  (endoplasmic reticulum membrane)
   Genes: LRO1

138. PC (1-18:1, 2-16:1) diacylglycerol (1-18:1, 2-18:1) acyltransferase, ER membrane
   diglyceride (1-18:1, 2-18:1) + phosphatidylcholine (1-18:1, 2-16:1) ⇌ triglyceride (1-18:1, 2-18:1, 3-16:1) + 1-acylglycerophosphocholine (18:1)  (endoplasmic reticulum membrane)
   Genes: LRO1

139. PC (1-18:1, 2-18:1) diacylglycerol (1-18:1, 2-18:1) acyltransferase, ER membrane
   diglyceride (1-18:1, 2-18:1) + phosphatidylcholine (1-18:1, 2-18:1) ⇌ triglyceride (1-18:1, 2-18:1, 3-18:1) + 1-acylglycerophosphocholine (18:1)  (endoplasmic reticulum membrane)
   Genes: LRO1

140. PE (1-16:0, 2-18:1) diacylglycerol (1-18:1, 2-18:1) acyltransferase, ER membrane
   diglyceride (1-18:1, 2-18:1) + phosphatidylethanolamine (1-16:0, 2-18:1) ⇌ triglyceride (1-18:1, 2-18:1, 3-18:1) + 1-acylglycerophosphoethanolamine (16:0)  (endoplasmic reticulum membrane)
   Genes: LRO1

141. PE (1-16:1, 2-18:1) diacylglycerol (1-18:1, 2-18:1) acyltransferase, ER membrane
   diglyceride (1-18:1, 2-18:1) + phosphatidylethanolamine (1-16:1, 2-18:1) ⇌ triglyceride (1-18:1, 2-18:1, 3-18:1) + 1-acylglycerophosphoethanolamine (16:1)  (endoplasmic reticulum membrane)
   Genes: LRO1

142. PE (1-18:0, 2-18:1) diacylglycerol (1-18:1, 2-18:1) acyltransferase, ER membrane
   diglyceride (1-18:1, 2-18:1) + phosphatidylethanolamine (1-18:0, 2-18:1) ⇌ triglyceride (1-18:1, 2-18:1, 3-18:1) + 1-acylglycerophosphoethanolamine (18:0)  (endoplasmic reticulum membrane)
   Genes: LRO1

143. PE (1-18:1, 2-18:1) diacylglycerol (1-18:1, 2-18:1) acyltransferase, ER membrane
   diglyceride (1-18:1, 2-18:1) + phosphatidylethanolamine (1-18:1, 2-18:1) ⇌ triglyceride (1-18:1, 2-18:1, 3-18:1) + 1-acylglycerophosphoethanolamine (18:1)  (endoplasmic reticulum membrane)
   Genes: LRO1

144. PC (1-16:0, 2-18:1) diacylglycerol (1-18:1, 2-18:1) acyltransferase, ER membrane
   diglyceride (1-18:1, 2-18:1) + phosphatidylcholine (1-16:0, 2-18:1) ⇌ triglyceride (1-18:1, 2-18:1, 3-18:1) + 1-acylglycerophosphocholine (16:0)  (endoplasmic reticulum membrane)
   Genes: LRO1

145. PC (1-16:1, 2-18:1) diacylglycerol (1-18:1, 2-18:1) acyltransferase, ER membrane
   diglyceride (1-18:1, 2-18:1) + phosphatidylcholine (1-16:1, 2-18:1) ⇌ triglyceride (1-18:1, 2-18:1, 3-18:1) + 1-acylglycerophosphocholine (16:1)  (endoplasmic reticulum membrane)
   Genes: LRO1

146. PC (1-18:0, 2-18:1) diacylglycerol (1-18:1, 2-18:1) acyltransferase, ER membrane
   diglyceride (1-18:1, 2-18:1) + phosphatidylcholine (1-18:0, 2-18:1) ⇌ triglyceride (1-18:1, 2-18:1, 3-18:1) + 1-acylglycerophosphocholine (18:0)  (endoplasmic reticulum membrane)
   Genes: LRO1

147. diacylglycerol acyltransferase (1-16:0, 2-16:1, 3-18:0), ER membrane
   stearoyl-CoA + diglyceride (1-16:0, 2-16:1) → CoA + triglyceride (1-16:0, 2-16:1, 3-18:0)  (endoplasmic reticulum membrane)
   Genes: ARE1 or ARE2 or DGA1

148. diacylglycerol acyltransferase (1-16:0, 2-16:1, 3-18:1), ER membrane
   oleoyl-CoA + diglyceride (1-16:0, 2-16:1) → CoA + triglyceride (1-16:0, 2-16:1, 3-18:1)  (endoplasmic reticulum membrane)
   Genes: ARE1 or ARE2 or DGA1

149. 1-acyl-sn-glycerol-3-phosphate acyltransferase (1-16:0, 2-18:1), ER membrane
   oleoyl-CoA + 1-acyl-sn-glycerol 3-phosphate (16:0) → CoA + phosphatidate (1-16:0, 2-18:1)  (endoplasmic reticulum membrane)
   Genes: SLC1 or ALE1

150. PA phosphatase (1-16:0, 2-18:1), ER membrane
   H2O + phosphatidate (1-16:0, 2-18:1) → 2 H+ + phosphate + diglyceride (1-16:0, 2-18:1)  (endoplasmic reticulum membrane)
   Genes: PAH1
   Note: NOTES: model.S(1281,1037) curated (PR #222)

151. diacylglycerol acyltransferase (1-16:0, 2-18:1, 3-16:0), ER membrane
   palmitoyl-CoA + diglyceride (1-16:0, 2-18:1) → CoA + triglyceride (1-16:0, 2-18:1, 3-16:0)  (endoplasmic reticulum membrane)
   Genes: ARE1 or ARE2 or DGA1

152. diacylglycerol acyltransferase (1-16:0, 2-18:1, 3-16:1), ER membrane
   palmitoleoyl-CoA(4-) + diglyceride (1-16:0, 2-18:1) → CoA + triglyceride (1-16:0, 2-18:1, 3-16:1)  (endoplasmic reticulum membrane)
   Genes: ARE1 or ARE2 or DGA1

153. diacylglycerol acyltransferase (1-16:0, 2-18:1, 3-18:0), ER membrane
   stearoyl-CoA + diglyceride (1-16:0, 2-18:1) → CoA + triglyceride (1-16:0, 2-18:1, 3-18:0)  (endoplasmic reticulum membrane)
   Genes: ARE1 or ARE2 or DGA1

154. diacylglycerol acyltransferase (1-16:0, 2-18:1, 3-18:1), ER membrane
   oleoyl-CoA + diglyceride (1-16:0, 2-18:1) → CoA + triglyceride (1-16:0, 2-18:1, 3-18:1)  (endoplasmic reticulum membrane)
   Genes: ARE1 or ARE2 or DGA1

155. glycerol-3-phosphate acyltransferase (16:1), ER membrane
   2 H+ + palmitoleoyl-CoA(4-) + glycerol 3-phosphate → CoA + 1-acyl-sn-glycerol 3-phosphate (16:1)  (endoplasmic reticulum membrane)
   Genes: SCT1 or GPT2
   Note: NOTES: model.S(1281,1001) curated (PR #222)

156. 1-acyl-sn-glycerol-3-phosphate acyltransferase (1-16:1, 2-16:1), ER membrane
   palmitoleoyl-CoA(4-) + 1-acyl-sn-glycerol 3-phosphate (16:1) → CoA + phosphatidate (1-16:1, 2-16:1)  (endoplasmic reticulum membrane)
   Genes: ALE1

157. PA phosphatase (1-16:1, 2-16:1), ER membrane
   H2O + phosphatidate (1-16:1, 2-16:1) → 2 H+ + phosphate + diglyceride (1-16:1, 2-16:1)  (endoplasmic reticulum membrane)
   Genes: PAH1
   Note: NOTES: model.S(1281,1038) curated (PR #222)

158. diacylglycerol acyltransferase (1-16:1, 2-16:1, 3-16:0), ER membrane
   palmitoyl-CoA + diglyceride (1-16:1, 2-16:1) → CoA + triglyceride (1-16:1, 2-16:1, 3-16:0)  (endoplasmic reticulum membrane)
   Genes: ARE1 or ARE2 or DGA1

159. diacylglycerol acyltransferase (1-16:1, 2-16:1, 3-16:1), ER membrane
   palmitoleoyl-CoA(4-) + diglyceride (1-16:1, 2-16:1) → CoA + triglyceride (1-16:1, 2-16:1, 3-16:1)  (endoplasmic reticulum membrane)
   Genes: ARE1 or ARE2 or DGA1

160. diacylglycerol acyltransferase (1-16:1, 2-16:1, 3-18:0), ER membrane
   stearoyl-CoA + diglyceride (1-16:1, 2-16:1) → CoA + triglyceride (1-16:1, 2-16:1, 3-18:0)  (endoplasmic reticulum membrane)
   Genes: ARE1 or ARE2 or DGA1

161. diacylglycerol acyltransferase (1-16:1, 2-16:1, 3-18:1), ER membrane
   oleoyl-CoA + diglyceride (1-16:1, 2-16:1) → CoA + triglyceride (1-16:1, 2-16:1, 3-18:1)  (endoplasmic reticulum membrane)
   Genes: ARE1 or ARE2 or DGA1

162. 1-acyl-sn-glycerol-3-phosphate acyltransferase (1-16:1, 2-18:1), ER membrane
   oleoyl-CoA + 1-acyl-sn-glycerol 3-phosphate (16:1) → CoA + phosphatidate (1-16:1, 2-18:1)  (endoplasmic reticulum membrane)
   Genes: SLC1 or ALE1

163. PA phosphatase (1-16:1, 2-18:1), ER membrane
   H2O + phosphatidate (1-16:1, 2-18:1) → 2 H+ + phosphate + diglyceride (1-16:1, 2-18:1)  (endoplasmic reticulum membrane)
   Genes: PAH1
   Note: NOTES: model.S(1281,1039) curated (PR #222)

164. diacylglycerol acyltransferase (1-16:1, 2-18:1, 3-16:0), ER membrane
   palmitoyl-CoA + diglyceride (1-16:1, 2-18:1) → CoA + triglyceride (1-16:1, 2-18:1, 3-16:0)  (endoplasmic reticulum membrane)
   Genes: ARE1 or ARE2 or DGA1

165. diacylglycerol acyltransferase (1-16:1, 2-18:1, 3-16:1), ER membrane
   palmitoleoyl-CoA(4-) + diglyceride (1-16:1, 2-18:1) → CoA + triglyceride (1-16:1, 2-18:1, 3-16:1)  (endoplasmic reticulum membrane)
   Genes: ARE1 or ARE2 or DGA1

166. diacylglycerol acyltransferase (1-16:1, 2-18:1, 3-18:0), ER membrane
   stearoyl-CoA + diglyceride (1-16:1, 2-18:1) → CoA + triglyceride (1-16:1, 2-18:1, 3-18:0)  (endoplasmic reticulum membrane)
   Genes: ARE1 or ARE2 or DGA1

167. diacylglycerol acyltransferase (1-16:1, 2-18:1, 3-18:1), ER membrane
   oleoyl-CoA + diglyceride (1-16:1, 2-18:1) → CoA + triglyceride (1-16:1, 2-18:1, 3-18:1)  (endoplasmic reticulum membrane)
   Genes: ARE1 or ARE2 or DGA1

168. glycerol-3-phosphate acyltransferase (18:0), ER membrane
   2 H+ + stearoyl-CoA + glycerol 3-phosphate → CoA + 1-acyl-sn-glycerol 3-phosphate (18:0)  (endoplasmic reticulum membrane)
   Genes: GPT2
   Note: NOTES: model.S(1281,1002) curated (PR #222)

169. 1-acyl-sn-glycerol-3-phosphate acyltransferase (1-18:0, 2-16:1), ER membrane
   palmitoleoyl-CoA(4-) + 1-acyl-sn-glycerol 3-phosphate (18:0) → CoA + phosphatidate (1-18:0, 2-16:1)  (endoplasmic reticulum membrane)
   Genes: ALE1

170. PA phosphatase (1-18:0, 2-16:1), ER membrane
   H2O + phosphatidate (1-18:0, 2-16:1) → 2 H+ + phosphate + diglyceride (1-18:0, 2-16:1)  (endoplasmic reticulum membrane)
   Genes: PAH1
   Note: NOTES: model.S(1281,1040) curated (PR #222)

171. diacylglycerol acyltransferase (1-18:0, 2-16:1, 3-16:0), ER membrane
   palmitoyl-CoA + diglyceride (1-18:0, 2-16:1) → CoA + triglyceride (1-18:0, 2-16:1, 3-16:0)  (endoplasmic reticulum membrane)
   Genes: ARE1 or ARE2 or DGA1

172. diacylglycerol acyltransferase (1-18:0, 2-16:1, 3-16:1), ER membrane
   palmitoleoyl-CoA(4-) + diglyceride (1-18:0, 2-16:1) → CoA + triglyceride (1-18:0, 2-16:1, 3-16:1)  (endoplasmic reticulum membrane)
   Genes: ARE1 or ARE2 or DGA1

173. diacylglycerol acyltransferase (1-18:0, 2-16:1, 3-18:0), ER membrane
   stearoyl-CoA + diglyceride (1-18:0, 2-16:1) → CoA + triglyceride (1-18:0, 2-16:1, 3-18:0)  (endoplasmic reticulum membrane)
   Genes: ARE1 or ARE2 or DGA1

174. diacylglycerol acyltransferase (1-18:0, 2-16:1, 3-18:1), ER membrane
   oleoyl-CoA + diglyceride (1-18:0, 2-16:1) → CoA + triglyceride (1-18:0, 2-16:1, 3-18:1)  (endoplasmic reticulum membrane)
   Genes: ARE1 or ARE2 or DGA1

175. 1-acyl-sn-glycerol-3-phosphate acyltransferase (1-18:0, 2-18:1), ER membrane
   oleoyl-CoA + 1-acyl-sn-glycerol 3-phosphate (18:0) → CoA + phosphatidate (1-18:0, 2-18:1)  (endoplasmic reticulum membrane)
   Genes: SLC1 or ALE1

176. PA phosphatase (1-18:0, 2-18:1), ER membrane
   H2O + phosphatidate (1-18:0, 2-18:1) → 2 H+ + phosphate + diglyceride (1-18:0, 2-18:1)  (endoplasmic reticulum membrane)
   Genes: PAH1
   Note: NOTES: model.S(1281,1041) curated (PR #222)

177. diacylglycerol acyltransferase (1-18:0, 2-18:1, 3-16:0), ER membrane
   palmitoyl-CoA + diglyceride (1-18:0, 2-18:1) → CoA + triglyceride (1-18:0, 2-18:1, 3-16:0)  (endoplasmic reticulum membrane)
   Genes: ARE1 or ARE2 or DGA1

178. diacylglycerol acyltransferase (1-18:0, 2-18:1, 3-16:1), ER membrane
   palmitoleoyl-CoA(4-) + diglyceride (1-18:0, 2-18:1) → CoA + triglyceride (1-18:0, 2-18:1, 3-16:1)  (endoplasmic reticulum membrane)
   Genes: ARE1 or ARE2 or DGA1

179. diacylglycerol acyltransferase (1-18:0, 2-18:1, 3-18:0), ER membrane
   stearoyl-CoA + diglyceride (1-18:0, 2-18:1) → CoA + triglyceride (1-18:0, 2-18:1, 3-18:0)  (endoplasmic reticulum membrane)
   Genes: ARE1 or ARE2 or DGA1

180. diacylglycerol acyltransferase (1-18:0, 2-18:1, 3-18:1), ER membrane
   oleoyl-CoA + diglyceride (1-18:0, 2-18:1) → CoA + triglyceride (1-18:0, 2-18:1, 3-18:1)  (endoplasmic reticulum membrane)
   Genes: ARE1 or ARE2 or DGA1

181. glycerol-3-phosphate acyltransferase (18:1), ER membrane
   2 H+ + oleoyl-CoA + glycerol 3-phosphate → CoA + 1-acyl-sn-glycerol 3-phosphate (18:1)  (endoplasmic reticulum membrane)
   Genes: GPT2
   Note: NOTES: model.S(1281,1003) curated (PR #222)

182. 1-acyl-sn-glycerol-3-phosphate acyltransferase (1-18:1, 2-16:1), ER membrane
   palmitoleoyl-CoA(4-) + 1-acyl-sn-glycerol 3-phosphate (18:1) → CoA + phosphatidate (1-18:1, 2-16:1)  (endoplasmic reticulum membrane)
   Genes: ALE1

183. PA phosphatase (1-18:1, 2-16:1), ER membrane
   H2O + phosphatidate (1-18:1, 2-16:1) → 2 H+ + phosphate + diglyceride (1-18:1, 2-16:1)  (endoplasmic reticulum membrane)
   Genes: PAH1
   Note: NOTES: model.S(1281,1042) curated (PR #222)

184. diacylglycerol acyltransferase (1-18:1, 2-16:1, 3-16:0), ER membrane
   palmitoyl-CoA + diglyceride (1-18:1, 2-16:1) → CoA + triglyceride (1-18:1, 2-16:1, 3-16:0)  (endoplasmic reticulum membrane)
   Genes: ARE1 or ARE2 or DGA1

185. diacylglycerol acyltransferase (1-18:1, 2-16:1, 3-16:1), ER membrane
   palmitoleoyl-CoA(4-) + diglyceride (1-18:1, 2-16:1) → CoA + triglyceride (1-18:1, 2-16:1, 3-16:1)  (endoplasmic reticulum membrane)
   Genes: ARE1 or ARE2 or DGA1

186. diacylglycerol acyltransferase (1-18:1, 2-16:1, 3-18:0), ER membrane
   stearoyl-CoA + diglyceride (1-18:1, 2-16:1) → CoA + triglyceride (1-18:1, 2-16:1, 3-18:0)  (endoplasmic reticulum membrane)
   Genes: ARE1 or ARE2 or DGA1

187. diacylglycerol acyltransferase (1-18:1, 2-16:1, 3-18:1), ER membrane
   oleoyl-CoA + diglyceride (1-18:1, 2-16:1) → CoA + triglyceride (1-18:1, 2-16:1, 3-18:1)  (endoplasmic reticulum membrane)
   Genes: ARE1 or ARE2 or DGA1

188. 1-acyl-sn-glycerol-3-phosphate acyltransferase (1-18:1, 2-18:1), ER membrane
   oleoyl-CoA + 1-acyl-sn-glycerol 3-phosphate (18:1) → CoA + phosphatidate (1-18:1, 2-18:1)  (endoplasmic reticulum membrane)
   Genes: SLC1 or ALE1

189. PA phosphatase (1-18:1, 2-18:1), ER membrane
   H2O + phosphatidate (1-18:1, 2-18:1) → 2 H+ + phosphate + diglyceride (1-18:1, 2-18:1)  (endoplasmic reticulum membrane)
   Genes: PAH1
   Note: NOTES: model.S(1281,1043) curated (PR #222)

190. diacylglycerol acyltransferase (1-18:1, 2-18:1, 3-16:0), ER membrane
   palmitoyl-CoA + diglyceride (1-18:1, 2-18:1) → CoA + triglyceride (1-18:1, 2-18:1, 3-16:0)  (endoplasmic reticulum membrane)
   Genes: ARE1 or ARE2 or DGA1

191. diacylglycerol acyltransferase (1-18:1, 2-18:1, 3-16:1), ER membrane
   palmitoleoyl-CoA(4-) + diglyceride (1-18:1, 2-18:1) → CoA + triglyceride (1-18:1, 2-18:1, 3-16:1)  (endoplasmic reticulum membrane)
   Genes: ARE1 or ARE2 or DGA1

192. diacylglycerol acyltransferase (1-18:1, 2-18:1, 3-18:0), ER membrane
   stearoyl-CoA + diglyceride (1-18:1, 2-18:1) → CoA + triglyceride (1-18:1, 2-18:1, 3-18:0)  (endoplasmic reticulum membrane)
   Genes: ARE1 or ARE2 or DGA1

193. diacylglycerol acyltransferase (1-18:1, 2-18:1, 3-18:1), ER membrane
   oleoyl-CoA + diglyceride (1-18:1, 2-18:1) → CoA + triglyceride (1-18:1, 2-18:1, 3-18:1)  (endoplasmic reticulum membrane)
   Genes: ARE1 or ARE2 or DGA1

194. dihydroxyacetone phosphate acyltransferase (16:0), ER membrane
   2 H+ + palmitoyl-CoA + dihydroxyacetone phosphate → CoA + acylglycerone phosphate (16:0)  (endoplasmic reticulum membrane)
   Genes: SCT1 or GPT2
   Note: NOTES: model.S(1281,1004) curated (PR #222)

195. dihydroxyacetone phosphate acyltransferase (16:1), ER membrane
   2 H+ + palmitoleoyl-CoA(4-) + dihydroxyacetone phosphate → CoA + acylglycerone phosphate (16:1)  (endoplasmic reticulum membrane)
   Genes: SCT1 or GPT2
   Note: NOTES: model.S(1281,1005) curated (PR #222)

196. dihydroxyacetone phosphate acyltransferase (18:0), ER membrane
   2 H+ + stearoyl-CoA + dihydroxyacetone phosphate → CoA + acylglycerone phosphate (18:0)  (endoplasmic reticulum membrane)
   Genes: GPT2
   Note: NOTES: model.S(1281,1006) curated (PR #222)

197. dihydroxyacetone phosphate acyltransferase (18:1), ER membrane
   2 H+ + oleoyl-CoA + dihydroxyacetone phosphate → CoA + acylglycerone phosphate (18:1)  (endoplasmic reticulum membrane)
   Genes: GPT2
   Note: NOTES: model.S(1281,1007) curated (PR #222)

198. glycerol-3-phosphate acyltransferase (16:0), lipid particle
   glycerol 3-phosphate [lipid particle] + 2 H+ [endoplasmic reticulum membrane] + palmitoyl-CoA [lipid particle] → CoA [lipid particle] + 1-acyl-sn-glycerol 3-phosphate (16:0) [lipid particle]
   Genes: GPT2
   Note: NOTES: model.S(1281,1008) curated (PR #222)

199. 1-acyl-sn-glycerol-3-phosphate acyltransferase (1-16:0, 2-18:1), lipid particle
   oleoyl-CoA + 1-acyl-sn-glycerol 3-phosphate (16:0) → CoA + phosphatidate (1-16:0, 2-18:1)  (lipid particle)
   Genes: SLC1 or TGL4 or TGL5

200. glycerol-3-phosphate acyltransferase (16:1), lipid particle
   glycerol 3-phosphate [lipid particle] + 2 H+ [endoplasmic reticulum membrane] + palmitoleoyl-CoA(4-) [lipid particle] → CoA [lipid particle] + 1-acyl-sn-glycerol 3-phosphate (16:1) [lipid particle]
   Genes: GPT2
   Note: NOTES: model.S(1281,1009) curated (PR #222)

201. 1-acyl-sn-glycerol-3-phosphate acyltransferase (1-16:1, 2-18:1), lipid particle
   oleoyl-CoA + 1-acyl-sn-glycerol 3-phosphate (16:1) → CoA + phosphatidate (1-16:1, 2-18:1)  (lipid particle)
   Genes: SLC1 or TGL4 or TGL5

202. glycerol-3-phosphate acyltransferase (18:0), lipid particle
   glycerol 3-phosphate [lipid particle] + 2 H+ [endoplasmic reticulum membrane] + stearoyl-CoA [lipid particle] → CoA [lipid particle] + 1-acyl-sn-glycerol 3-phosphate (18:0) [lipid particle]
   Genes: GPT2
   Note: NOTES: model.S(1281,1010) curated (PR #222)

203. 1-acyl-sn-glycerol-3-phosphate acyltransferase (1-18:0, 2-18:1), lipid particle
   oleoyl-CoA + 1-acyl-sn-glycerol 3-phosphate (18:0) → CoA + phosphatidate (1-18:0, 2-18:1)  (lipid particle)
   Genes: SLC1 or TGL4 or TGL5

Subsystem: Glycerolipid metabolism